One subsystem of Model Exported from COBRA Toolbox (emilpaulitz/PCM), a genome-scale metabolic model of an organism or community that the file does not name: 4 reactions and 6 genes.

reaction | equation | compartment | EC | gene rule | PMID
uroporphyrinogen III decarboxylase d0 | 4 H+, proton + Uroporphyrinogen_III -> 4 CO2, carbon dioxide + Coproporphyrinogen_III | chloroplast | 4.1.1.37 | ATYo_0_2G38930 or ATYo_0_3G23980 | -
coproporphyrinogen III oxidase d0 | O2, oxygen + 2 H+, proton + Coproporphyrinogen_III -> 2 H2O, water + 2 CO2, carbon dioxide + Protoporphyrinogen_IX | chloroplast | 1.3.3.3 | ATYo_0_1G12460 or ATYo_0_4G13420 | -
protoporphyrinogen-IX:oxygen oxidoreductase | 3 O2, oxygen + Protoporphyrinogen_IX -> 3 Hydrogen peroxide + Protoporphyrin | chloroplast | 1.3.3.4 | ATYo_0_4G11830 | -
magnesium-protoporphyrin IX monomethyl ester (oxidative) cyclase | NADPH + O2, oxygen + H+, proton + 13(1)-Hydroxy-magnesium-protoporphyrin IX 13-monomethyl ester -> 2 H2O, water + NADP+ + 13(1)-Oxo-magnesium-protoporphyrin IX 13-monomethyl ester | chloroplast | 1.14.13.81 | ATYo_0_3G51850 | -

Genes: ATYo_0_4G11830, ATYo_0_2G38930, ATYo_0_3G23980, ATYo_0_1G12460, ATYo_0_4G13420, ATYo_0_3G51850

Subsystem: MetaCyc:3,8-divinyl-chlorophyllide a biosynthesis I (aerobic, light-dependent)